blankName (JBiaggi/GECKO): Synthesis and degradation of ketone bodies
Organism: Yarrowia lipolytica CLIB122
5 reactions and 2 genes.

1. hydroxymethylglutaryl CoA synthase
   acetoacetyl-CoA + H2O + acetyl-CoA + 2.47485 prot_Q6BZW0 -> H+_p+1 + 3-hydroxy-3-methylglutaryl-CoA + CoA  (cytoplasm)
   Genes: YALI0F30481g

2. hydroxymethylglutaryl CoA synthase
   acetoacetyl-CoA [mitochondrion] + H2O [mitochondrion] + acetyl-CoA [mitochondrion] + 2.47485 prot_Q6BZW0 [cytoplasm] -> H+_p+1 [mitochondrion] + 3-hydroxy-3-methylglutaryl-CoA [mitochondrion] + CoA [mitochondrion]
   Genes: YALI0F30481g

3. hydroxymethylglutaryl-CoA lyase
   3-hydroxy-3-methylglutaryl-CoA [mitochondrion] + 0.844042 prot_standard [cytoplasm] -> acetoacetate [mitochondrion] + acetyl-CoA [mitochondrion]

4. succinyl-CoA:acetoacetate CoA-transferase
   succinyl-CoA [mitochondrion] + acetoacetate [mitochondrion] + 3.15348 prot_Q6C7A4 [cytoplasm] -> acetoacetyl-CoA [mitochondrion] + succinate [mitochondrion]
   Genes: YALI0E02398g

5. succinyl-CoA:acetoacetate CoA-transferase (reversible)
   acetoacetyl-CoA [mitochondrion] + succinate [mitochondrion] + 1.86904 prot_Q6C7A4 [cytoplasm] -> succinyl-CoA [mitochondrion] + acetoacetate [mitochondrion]
   Genes: YALI0E02398g